One subsystem of iCN718 strain model 470.773, a genome-scale metabolic model of Acinetobacter baumannii strain 470.773: 3 reactions and 3 genes.

reaction | equation | compartment | EC | gene rule | PMID
Fumarate reversible transport via symport | Fumarate [extracellular space] + H+ [extracellular space] → Fumarate [cytosol] + H+ [cytosol] | several | - | ABAYE2858 | -
Fumarate transport via proton symport (2 H) | Fumarate [extracellular space] + 2 H+ [extracellular space] → Fumarate [cytosol] + 2 H+ [cytosol] | several | - | ABAYE1360 or ABAYE1202 | -
Succinate:fumarate antiporter | Fumarate [extracellular space] + Succinate [cytosol] → Fumarate [cytosol] + Succinate [extracellular space] | several | - | - | -

Genes: ABAYE2858, ABAYE1360, ABAYE1202

Subsystem: FUM transport